Carnitine shuttle (cytosolic) in Homo sapiens
Subsystem of blankName (QuantitativeBiology/ai-hackathon-humangem), a genome-scale metabolic model of Homo sapiens. It holds 57 reactions and 3 genes.

1. Acetyl-CoA:carnitine O-acetyltransferase (MAR02591), EC 2.3.1.21
   CoA + O-acetylcarnitine <=> acetyl-CoA + L-carnitine  (cytosol)
   Genes: CPT1A or CPT1C or CPT1B
   Evidence: PMID 14598172, 2351134, 6361812, 8132483

2. MAR00159, EC 2.3.1.21
   butyryl-CoA + L-carnitine <=> CoA + O-butanoylcarnitine  (cytosol)
   Genes: CPT1A or CPT1C or CPT1B
   Evidence: PMID 12133002, 4475632, 5810070

3. MAR02594, EC 2.3.1.21
   CoA + O-propanoylcarnitine <=> L-carnitine + propanoyl-CoA  (cytosol)
   Genes: CPT1A or CPT1C or CPT1B
   Evidence: PMID 12133002, 4475632, 5810070

4. palmitoyl-CoA:L-carnitine O-palmitoyltransferase (MAR02599), EC 2.3.1.21
   CoA + malonyl-carnitine <=> L-carnitine + malonyl-CoA  (cytosol)
   Genes: CPT1A or CPT1C or CPT1B
   Evidence: PMID 1735445, 1988962, 2355017, 6361812, 7892212

5. MAR02602, EC 2.3.1.21
   CoA + dodecanoylcarnitine <=> lauroyl-CoA + L-carnitine  (cytosol)
   Genes: CPT1A or CPT1C or CPT1B
   Evidence: PMID 12828998, 9498103, 3955080

6. MAR02605, EC 2.3.1.21
   CoA + tridecanoylcarnitine <=> L-carnitine + tridecanoyl-CoA  (cytosol)
   Genes: CPT1A or CPT1C or CPT1B

7. MAR02608, EC 2.3.1.21
   CoA + tetradecanoylcarnitine <=> L-carnitine + myristoyl-CoA  (cytosol)
   Genes: CPT1A or CPT1C or CPT1B

8. MAR02611, EC 2.3.1.21
   (9E)-tetradecenoyl-CoA + L-carnitine <=> CoA + tetradecenoylcarnitine(5)  (cytosol)
   Genes: CPT1A or CPT1C or CPT1B

9. MAR02614, EC 2.3.1.21
   (7Z)-tetradecenoyl-CoA + L-carnitine <=> CoA + tetradecenoylcarnitine(7)  (cytosol)
   Genes: CPT1A or CPT1C or CPT1B

10. MAR02620, EC 2.3.1.21
   5-tetradecenoyl-CoA + L-carnitine <=> CoA + tetradecenoylcarnitine(9)  (cytosol)
   Genes: CPT1A or CPT1C or CPT1B

11. MAR02623, EC 2.3.1.21
   CoA + pentadecanoylcarnitine <=> L-carnitine + pentadecanoyl-CoA  (cytosol)
   Genes: CPT1A or CPT1C or CPT1B

12. palmitoyl-CoA:L-carnitine O-palmitoyltransferase (MAR02626), EC 2.3.1.21
   CoA + L-palmitoylcarnitine <=> L-carnitine + palmitoyl-CoA  (cytosol)
   Genes: CPT1A or CPT1C or CPT1B
   Evidence: PMID 1735445, 1988962, 2355017, 6361812, 7892212, 14517221, 9691089, 11790793, 14711372, 11356169, 9344464

13. MAR02633, EC 2.3.1.21
   7-hexadecenoyl-CoA + L-carnitine <=> CoA + hexadecenoylcarnitine(9)  (cytosol)
   Genes: CPT1A or CPT1C or CPT1B

14. palmitoyl-CoA:L-carnitine O-palmitoyltransferase (MAR02636), EC 2.3.1.21
   CoA + palmitoleoyl-carnitine <=> L-carnitine + palmitoleoyl-CoA  (cytosol)
   Genes: CPT1A or CPT1C or CPT1B
   Evidence: PMID 1735445, 1988962, 2355017, 6361812, 7892212

15. MAR02642, EC 2.3.1.21
   CoA + heptadecanoylcarnitine <=> heptadecanoyl-CoA + L-carnitine  (cytosol)
   Genes: CPT1A or CPT1C or CPT1B

16. MAR02648, EC 2.3.1.21
   (10Z)-heptadecenoyl-CoA + L-carnitine <=> CoA + heptadecenoylcarnitine(7)  (cytosol)
   Genes: CPT1A or CPT1C or CPT1B

17. MAR02651, EC 2.3.1.21
   9-heptadecenoyl-CoA + L-carnitine <=> CoA + heptadecenoylcarnitine(8)  (cytosol)
   Genes: CPT1A or CPT1C or CPT1B

18. MAR02654, EC 2.3.1.21
   CoA + stearoylcarnitine <=> L-carnitine + stearoyl-CoA  (cytosol)
   Genes: CPT1A or CPT1C or CPT1B

19. MAR02657, EC 2.3.1.21
   (13Z)-octadecenoyl-CoA + L-carnitine <=> CoA + octadecenoylcarnitine(5)  (cytosol)
   Genes: CPT1A or CPT1C or CPT1B

20. MAR02660, EC 2.3.1.21
   CoA + octadecenoylcarnitine(7) <=> cis-vaccenoyl-CoA + L-carnitine  (cytosol)
   Genes: CPT1A or CPT1C or CPT1B

21. MAR02663, EC 2.3.1.21
   CoA + L-oleoylcarnitine <=> L-carnitine + oleoyl-CoA  (cytosol)
   Genes: CPT1A or CPT1C or CPT1B
   Evidence: PMID 1735445, 1988962, 2355017, 6361812, 7892212

22. MAR02666, EC 2.3.1.21
   (9E)-octadecenoyl-CoA + L-carnitine <=> (9E)-octadecenoylcarnitine + CoA  (cytosol)
   Genes: CPT1A or CPT1C or CPT1B

23. MAR02669, EC 2.3.1.21
   (7Z)-octadecenoyl-CoA + L-carnitine <=> CoA + octadecenoylcarnitine(11)  (cytosol)
   Genes: CPT1A or CPT1C or CPT1B

24. MAR02672, EC 2.3.1.21
   (6Z,9Z)-octadecadienoyl-CoA + L-carnitine <=> (6Z,9Z)-octadecadienoylcarnitine + CoA  (cytosol)
   Genes: CPT1A or CPT1C or CPT1B

25. MAR02675, EC 2.3.1.21
   CoA + nonadecanoylcarnitine <=> L-carnitine + nonadecanoyl-CoA  (cytosol)
   Genes: CPT1A or CPT1C or CPT1B

26. MAR02678, EC 2.3.1.21
   CoA + eicosanoylcarnitine <=> eicosanoyl-CoA + L-carnitine  (cytosol)
   Genes: CPT1A or CPT1C or CPT1B

27. MAR02681, EC 2.3.1.21
   (13Z)-eicosenoyl-CoA + L-carnitine <=> CoA + eicosenoylcarnitine(7)  (cytosol)
   Genes: CPT1A or CPT1C or CPT1B

28. MAR02684, EC 2.3.1.21
   (11Z)-eicosenoyl-CoA + L-carnitine <=> CoA + eicosenoylcarnitine(9)  (cytosol)
   Genes: CPT1A or CPT1C or CPT1B

29. MAR02687, EC 2.3.1.21
   9-eicosenoyl-CoA + L-carnitine <=> CoA + eicosenoylcarnitine(11)  (cytosol)
   Genes: CPT1A or CPT1C or CPT1B

30. MAR02690, EC 2.3.1.21
   (8Z,11Z)-eicosadienoyl-CoA + L-carnitine <=> (8Z,11Z)-eicosadienoylcarnitine + CoA  (cytosol)
   Genes: CPT1A or CPT1C or CPT1B

31. MAR02693, EC 2.3.1.21
   (5Z,8Z,11Z)-eicosatrienoyl-CoA + L-carnitine <=> (5Z,8Z,11Z)-eicosatrienoylcarnitine + CoA  (cytosol)
   Genes: CPT1A or CPT1C or CPT1B

32. MAR02699, EC 2.3.1.21
   CoA + heneicosanoylcarnitine <=> heneicosanoyl-CoA + L-carnitine  (cytosol)
   Genes: CPT1A or CPT1C or CPT1B

33. MAR02702, EC 2.3.1.21
   CoA + docosanoylcarnitine <=> docosanoyl-CoA + L-carnitine  (cytosol)
   Genes: CPT1A or CPT1C or CPT1B

34. MAR02705, EC 2.3.1.21
   (13Z)-docosenoyl-CoA + L-carnitine <=> CoA + docosenoylcarnitine  (cytosol)
   Genes: CPT1A or CPT1C or CPT1B

35. MAR02708, EC 2.3.1.21
   (11Z)-docosenoyl-CoA + L-carnitine <=> CoA + docosenoylcarnitine(11)  (cytosol)
   Genes: CPT1A or CPT1C or CPT1B

36. MAR02711, EC 2.3.1.21
   CoA + octadecatrienoylcarnitine <=> L-carnitine + linolenoyl-CoA  (cytosol)
   Genes: CPT1A or CPT1C or CPT1B

37. MAR02714, EC 2.3.1.21
   (6Z,9Z,12Z,15Z)-octadecatetraenoyl-CoA + L-carnitine <=> (6Z,9Z,12Z,15Z)-octadecatetraenoylcarnitine + CoA  (cytosol)
   Genes: CPT1A or CPT1C or CPT1B

38. MAR02717, EC 2.3.1.21
   (8Z,11Z,14Z,17Z)-eicosatetraenoyl-CoA + L-carnitine <=> (8Z,11Z,14Z,17Z)-eicosatetraenoylcarnitine + CoA  (cytosol)
   Genes: CPT1A or CPT1C or CPT1B

39. MAR02720, EC 2.3.1.21
   (5Z,8Z,11Z,14Z,17Z)-eicosapentaenoyl-CoA + L-carnitine <=> (5Z,8Z,11Z,14Z,17Z)-eicosapentaenoylcarnitine + CoA  (cytosol)
   Genes: CPT1A or CPT1C or CPT1B

40. MAR02726, EC 2.3.1.21
   (7Z,10Z,13Z,16Z,19Z)-docosapentaenoyl-CoA + L-carnitine <=> (7Z,10Z,13Z,16Z,19Z)-docosapentaenoylcarnitine + CoA  (cytosol)
   Genes: CPT1A or CPT1C or CPT1B

41. MAR02730, EC 2.3.1.21
   (4Z,7Z,10Z,13Z,16Z,19Z)-docosahexaenoyl-CoA + L-carnitine <=> CoA + docosahexaenoylcarnitine  (cytosol)
   Genes: CPT1A or CPT1C or CPT1B

42. MAR02733, EC 2.3.1.21
   (11Z,14Z,17Z)-eicosatrienoyl-CoA + L-carnitine <=> (11Z,14Z,17Z)-eicosatrienoylcarnitine + CoA  (cytosol)
   Genes: CPT1A or CPT1C or CPT1B

43. MAR02736, EC 2.3.1.21
   13,16,19-docosatrienoyl-CoA + L-carnitine <=> 13,16,19-docosatrienoylcarnitine + CoA  (cytosol)
   Genes: CPT1A or CPT1C or CPT1B

44. MAR02739, EC 2.3.1.21
   10,13,16,19-docosatetraenoyl-CoA + L-carnitine <=> 10,13,16,19-docosatetraenoylcarnitine + CoA  (cytosol)
   Genes: CPT1A or CPT1C or CPT1B

45. palmitoyl-CoA:L-carnitine O-palmitoyltransferase (MAR02742), EC 2.3.1.21
   CoA + linoleic-carnitine <=> L-carnitine + linoleoyl-CoA  (cytosol)
   Genes: CPT1A or CPT1C or CPT1B
   Evidence: PMID 1735445, 1988962, 2355017, 6361812, 7892212

46. MAR02746, EC 2.3.1.21
   CoA + gamma-linolenoylcarnitine <=> gamma-linolenoyl-CoA + L-carnitine  (cytosol)
   Genes: CPT1A or CPT1C or CPT1B

47. MAR02752, EC 2.3.1.21
   CoA + eicosatrienoylcarnitine <=> dihomo-gamma-linolenoyl-CoA + L-carnitine  (cytosol)
   Genes: CPT1A or CPT1C or CPT1B

48. palmitoyl-CoA:L-carnitine O-palmitoyltransferase (MAR02755), EC 2.3.1.21
   arachidonyl-carnitine + CoA <=> arachidonyl-CoA + L-carnitine  (cytosol)
   Genes: CPT1A or CPT1C or CPT1B
   Evidence: PMID 1735445, 1988962, 2355017, 6361812, 7892212

49. MAR02759, EC 2.3.1.21
   (7Z,10Z,13Z,16Z)-docosatetraenoyl-CoA + L-carnitine <=> CoA + ocosatetraenoylcarnitine  (cytosol)
   Genes: CPT1A or CPT1C or CPT1B

50. MAR02762, EC 2.3.1.21
   (4Z,7Z,10Z,13Z,16Z)-docosapentaenoyl-CoA + L-carnitine <=> (4Z,7Z,10Z,13Z,16Z)-docosapentaenoylcarnitine + CoA  (cytosol)
   Genes: CPT1A or CPT1C or CPT1B

51. MAR02768, EC 2.3.1.21
   (11Z,14Z)-eicosadienoyl-CoA + L-carnitine <=> CoA + eicosadienoylcarnitine  (cytosol)
   Genes: CPT1A or CPT1C or CPT1B

52. MAR02771, EC 2.3.1.21
   (13Z,16Z)-docosadienoyl-CoA + L-carnitine <=> (13Z,16Z)-docosadienoylcarnitine + CoA + H+  (cytosol)
   Genes: CPT1A or CPT1C or CPT1B

53. MAR02774, EC 2.3.1.21
   10,13,16-docosatrienoyl-CoA + L-carnitine <=> 10,13,16-docosatrienoylcarnitine + CoA  (cytosol)
   Genes: CPT1A or CPT1C or CPT1B

54. MAR02877, EC 2.3.1.21
   12,15,18,21-tetracosatetraenoyl-CoA + L-carnitine <=> 12,15,18,21-tetracosatetraenoylcarnitine + CoA  (cytosol)
   Genes: CPT1A or CPT1C or CPT1B

55. Octanoyl-CoA:L-carnitine O-octanoyltransferase (MAR03032), EC 2.3.1.21
   CoA + L-octanoylcarnitine <=> L-carnitine + octanoyl-CoA  (cytosol)
   Genes: CPT1A or CPT1C or CPT1B
   Evidence: PMID 1735445, 1988962, 2355017, 6361812, 7892212

56. MAR03521
   4(R),8-dimethyl-nonanoyl-CoA + L-carnitine <=> 4,8-dimethylnonanoylcarnitine + CoA  (cytosol)

57. MAR08419
   2(S),6-dimethyl-heptanoyl-CoA + L-carnitine <=> 2,6-dimethylheptanoyl-carnitine + CoA  (cytosol)